Lysine biosynthesis in Sneathia vaginalis
Subsystem of KBase model GCF_000973085.1, a genome-scale metabolic model of Sneathia vaginalis. It holds 9 reactions and 5 genes.
The model file names no subsystems; reactions are grouped by the subsystem or pathway that their identifiers have in BiGG, VMH, KEGG or MetaCyc, so a group may be only a fragment of its pathway.

- 2-Oxoglutarate + N-acetyl-LL-2,6-diaminopimelate <=> L-Glutamate + L-2-Acetamido-6-oxopimelate in the cytosol. Acetyl-L,L-diaminopimelate aminotransferase (EC 2.6.1.-), encoded by VC03_RS01170.
- H2O + Acetyl-CoA + tetrahydrodipicolinate <=> CoA + L-2-Acetamido-6-oxopimelate in the cytosol. Acetyl-CoA:L-2,3,4,5-tetrahydrodipicolinate N2-acetyltransferase (EC 2.3.1.89), encoded by dapD [VC03_RS01255].
- H2O + N-acetyl-LL-2,6-diaminopimelate <=> Acetate + LL-2,6-Diaminopimelate in the cytosol. N6-Acetyl-LL-2,6-diaminoheptanedioate amidohydrolase (EC 3.5.1.47), encoded by VC03_RS02530.
- LL-2,6-Diaminopimelate <=> meso-2,6-Diaminopimelate in the cytosol. LL-2,6-Diaminoheptanedioate 2-epimerase (EC 5.1.1.7), encoded by dapF [VC03_RS01450].
- ATP + meso-2,6-Diaminopimelate + UDP-N-acetylmuramoyl-L-alanyl-D-glutamate => ADP + Phosphate + H+ + UDP-N-acetylmuramoyl-L-alanyl-D-gamma-glutamyl-meso-2-6-diaminopimelate in the cytosol. UDP-N-acetylmuramoyl-L-alanyl-D-glutamate:(L)-meso-2,6-diaminoheptanedioate gamma-ligase (ADP-forming) (EC 6.3.2.13), encoded by VC03_RS02015.
- ATP + Ala-Ala + UDP-N-acetylmuramoyl-L-alanyl-D-gamma-glutamyl-meso-2-6-diaminopimelate => ADP + Phosphate + H+ + UDP-N-acetylmuramoyl-L-alanyl-D-glutamyl-6-carboxy-L-lysyl-D-alanyl- D-alanine in the cytosol. UDP-N-acetylmuramoyl-L-alanyl-D-glutamyl-meso-2,6-diaminoheptanedioate:D-alanyl-D-alanine ligase(ADP-forming) (EC 6.3.2.10, 6.3.2.15), no gene assigned.
- H+ + meso-2,6-Diaminopimelate => CO2 + L-Lysine in the cytosol. meso-2,6-diaminoheptanedioate carboxy-lyase (L-lysine-forming) (EC 4.1.1.20), no gene assigned.
- L-2-Amino-6-oxopimelate => H2O + H+ + tetrahydrodipicolinate in the cytosol. rxn03012 (EC 3.5.99.-), no gene assigned.
- NADPH + H+ + Dihydrodipicolinate => NADP + tetrahydrodipicolinate in the cytosol. 2,3,4,5-Tetrahydrodipicolinate:NADP+ oxidoreductase (EC 1.3.1.26), no gene assigned.